Cysteine Metabolism in Achromobacter xylosoxidans
Subsystem of Achromobacter xylosoxidans GCA_003503255.1 (cristalzucsd/Achromobacter_xylosoxidans), a genome-scale metabolic model of Achromobacter xylosoxidans. It holds 13 reactions and 22 genes.
The model file names no subsystems; reactions are grouped by the subsystem or pathway that their identifiers have in BiGG, VMH, KEGG or MetaCyc, so a group may be only a fragment of its pathway.

1. Serine O-acetyltransferase, EC 2.3.1.30
   L-Serine + Acetyl-CoA <=> O-Acetyl-L-serine + CoA  (cytoplasm)
   Genes: G_RPJ89134__46__1

2. Cysteine synthase, EC 2.5.1.47, 2.5.1.65
   Hydrogen sulfide + O-Acetyl-L-serine => Acetate + H+ + L-Cysteine  (cytoplasm)
   Genes: G_RPJ89930__46__1

3. Cysteine Desulfhydrase, EC 4.4.1.28, 4.4.1.8, 4.4.1.1
   L-Cysteine + H2O => Ammonium + Hydrogen sulfide + Pyruvate  (cytoplasm)
   Genes: G_RPJ88797__46__1

4. Cysteine transaminase, EC 2.6.1.3, 2.6.1.1
   2-Oxoglutarate + L-Cysteine => L-Glutamate + Mercaptopyruvate  (cytoplasm)
   Genes: G_RPJ89311__46__1 or G_RPJ88471__46__1 or G_RPJ88557__46__1 or G_RPJ89621__46__1 or G_RPJ91264__46__1

5. 3-mercaptopyruvate sulfurtransferase, EC 2.8.1.2
   Hydrogen cyanide + Mercaptopyruvate => Thiocyanate + H+ + Pyruvate  (cytoplasm)
   Genes: G_RPJ90102__46__1

6. Alanyl aminopeptidase (cys-gly), EC 3.4.11.2, 3.4.13.18, 3.4.11.23, 3.4.11.1, 3.4.13.-
   Cys Gly + H2O => L-Cysteine + Glycine  (cytoplasm)
   Genes: G_RPJ92828__46__1 or G_RPJ92184__46__1 or G_RPJ89443__46__1 or G_RPJ90208__46__1

7. D-cysteine desulfhydrase, EC 4.4.1.15
   D-Cysteine + H2O => Ammonium + Hydrogen sulfide + Pyruvate  (cytoplasm)
   Genes: G_RPJ88870__46__1

8. Sulfate adenyltransferase, EC 2.7.7.4
   ATP + H2O + Sulfate + GTP => Phosphate + GDP + Diphosphate + Adenosine 5'-phosphosulfate  (cytoplasm)
   Genes: G_RPJ89912__46__1 and G_RPJ89911__46__1

9. Adenylyl-sulfate kinase, EC 2.7.1.25
   ATP + Adenosine 5'-phosphosulfate => H+ + ADP + 3'-Phosphoadenylyl sulfate  (cytoplasm)

10. Phosphoadenylyl-sulfate reductase (thioredoxin), EC 1.8.4.8
   3'-Phosphoadenylyl sulfate + Reduced thioredoxin => 2 H+ + Sulfite + Oxidized thioredoxin + Adenosine 3',5'-bisphosphate  (cytoplasm)
   Genes: (G_RPJ89913__46__1 and G_RPJ89556__46__1) or G_RPJ92520__46__1

11. 3',5'-bisphosphate nucleotidase, EC 3.1.3.7, 3.1.3.97
   Adenosine 3',5'-bisphosphate + H2O => Phosphate + AMP  (cytoplasm)

12. Sulfite reductase (NADPH2), EC 1.8.1.2
   5 H+ + Sulfite + 3 NADPH => Hydrogen sulfide + 3 NADP+ + 3 H2O  (cytoplasm)
   Genes: G_RPJ89495__46__1

13. Phosphoadenylyl-sulfate reductase (glutaredoxin), EC 1.8.4.8
   Glutaredoxin (reduced) + 3'-Phosphoadenylyl sulfate => 2 H+ + Sulfite + Adenosine 3',5'-bisphosphate + Glutaredoxin (oxidized)  (cytoplasm)
   Genes: (G_RPJ89913__46__1 and G_RPJ93219__46__1) or (G_RPJ93385__46__1 and G_RPJ89913__46__1)